Pyrimidine catabolism in an organism or community that the file does not name
Subsystem of SRR9220350.asm1 (Gibbons-Lab/2021_microbiome_course_data), a genome-scale metabolic model of an organism or community that the file does not name. It holds 5 reactions and 3 genes.
The model file names no subsystems; reactions are grouped by the subsystem or pathway that their identifiers have in BiGG, VMH, KEGG or MetaCyc, so a group may be only a fragment of its pathway.

1. Dihydropyrimidinase (5,6-dihydrouracil) (DHPM1), EC 3.5.2.2
   5,6-dihydrouracil + H2O → N-Carbamoyl-beta-alanine + H+  (cytosol)
   Genes: k141_143_10

2. B-ureidopropionase (UPPN), EC 3.5.1.6
   N-Carbamoyl-beta-alanine + H2O + 2 H+ → Beta-Alanine + CO2 + Ammonium  (cytosol)

3. Dihydropyrimidinase (dihydrothymine) (DHPM2), EC 3.5.2.2
   5,6-Dihydrothymine + H2O → 3-Ureidoisobutyrate + H+  (cytosol)
   Genes: k141_143_10

4. Dihydrouracil dehydrogenase (NADP) (DURAD), EC 1.3.1.2
   5,6-dihydrouracil + NADP+ ⇌ H+ + NADPH + Uracil  (cytosol)
   Genes: k141_114_127 or (k141_114_127 and k141_53_4)

5. Dihydrothymin dehydrogenase (NADP) (DURAD2), EC 1.3.1.2
   5,6-Dihydrothymine + NADP+ ⇌ H+ + NADPH + Thymine  (cytosol)
   Genes: k141_114_127 or (k141_114_127 and k141_53_4)